Chalmers_halov2 (helloftroy/PhD-Programs): L-methionine biosynthesis I
Organism: an organism or community that the file does not name
3 reactions and 3 genes.
The model file names no subsystems; reactions are grouped by the subsystem or pathway that their identifiers have in BiGG, VMH, KEGG or MetaCyc, so a group may be only a fragment of its pathway.

1. O-succinylhomoserine lyase (L-cysteine) (O-SUCCHOMOSERLYASE-RXN)
   L-Cysteine + O-Succinyl-L-homoserine => L-Cystathionine + H+ + Succinate  (cytosol)
   Genes: TD01GL001641

2. 2-iminopropanoate deaminase (RXN-15127)
   H2O + 2-iminopropanoate => ammonium + Pyruvate  (cytosol)
   Genes: TD01GL003750

3. 5-methyltetrahydropteroyltriglutamate:homocysteine S-methyltransferase;methionine synthase;cobalamin-independent homocysteine transmethylase;cobalamin-independent methionine synthase;homocysteine methyltransferase (HOMOCYSMET-RXN)
   5-methyltetrahydropteroyl tri-L-glutamate + L-Homocysteine <=> tetrahydropteroyl tri-L-glutamate + L-Methionine  (cytosol)
   Genes: TD01GL003123

Genes: TD01GL001641, TD01GL003750, TD01GL003123